Terpenoid backbone biosynthesis in Thermocrinis albus (strain DSM 14484 / JCM 11386 / HI 11/12)
Subsystem of Path2Models BMID000000140281, a genome-scale metabolic model of Thermocrinis albus (strain DSM 14484 / JCM 11386 / HI 11/12). It holds 17 reactions and 20 genes.
The model assigns no subsystems; reactions are grouped by the KEGG pathway of their KEGG reaction, so a group may be only a fragment of its pathway. Arrows are two-way because the pipeline did not curate directions.

1. 1-Deoxy-D-xylulose-5-phosphate pyruvate-lyase (carboxylating) (MNXR1819_i), EC 2.2.1.7
   H(+) + pyruvate + D-glyceraldehyde 3-phosphate ⇌ CO(2) + 1-deoxy-D-xylulose 5-phosphate(2-)  (intracellular)
   Genes: Thal_0852 or MetaCyc_GHKY_879_MONOMER

2. 1-Deoxy-D-xylulose-5-phosphate isomeroreductase (MNXR1818_i), EC 1.1.1.267
   H(+) + NADPH + 1-deoxy-D-xylulose 5-phosphate(2-) ⇌ 2-C-methyl-D-erythritol 4-phosphate(2-) + NADP(+)  (intracellular)
   Genes: Thal_0362 or MetaCyc_GHKY_370_MONOMER

3. CTP: 2-C-Methyl-D-erythritol 4-phosphate cytidylyltransferase (MNXR3483_i), EC 2.7.7.60
   H(+) + diphosphate(3-) + 4-CDP-2-C-methyl-D-erythritol(2-) ⇌ H(+) + 2-C-methyl-D-erythritol 4-phosphate(2-) + CTP(3-)  (intracellular)
   Genes: Thal_0908 or MetaCyc_GHKY_942_MONOMER

4. dimethyallyl diphosphate:NADP+ oxidoreductase (MNXR57608_i), EC 1.17.1.2
   Dimethylallyl diphosphate + H2O + NADP(+) ⇌ H(+) + NADPH + 1-hydroxy-2-methyl-2-(E)-butenyl 4-diphosphate  (intracellular)
   Genes: Thal_0312 or MetaCyc_GHKY_319_MONOMER

5. (E)-4-hydroxy-3-methylbut-2-en-1-yl-diphosphate:oxidized ferredoxin oxidoreductase (hydrating) (MNXR57061_i), EC 1.17.7.1
   H(+) + 2-C-methyl-D-erythritol 2,4-cyclic diphosphate(2-) + 2 reduced ferredoxin ⇌ 2 oxidized ferredoxin + H2O + 1-hydroxy-2-methyl-2-(E)-butenyl 4-diphosphate  (intracellular)
   Genes: Thal_0323 or MetaCyc_GHKY_330_MONOMER

6. R08210 (MNXR55241_i), EC 1.17.1.2
   Dimethylallyl diphosphate + H2O + NAD(+) ⇌ H(+) + NADH(2-) + 1-hydroxy-2-methyl-2-(E)-butenyl 4-diphosphate  (intracellular)
   Genes: Thal_0312

7. isopentenyl-diphosphate:NAD(P)+ oxidoreductase (MNXR57060_i), EC 1.17.1.2
   H2O + NADP(+) + Isopentenyl diphosphate ⇌ H(+) + NADPH + 1-hydroxy-2-methyl-2-(E)-butenyl 4-diphosphate  (intracellular)
   Genes: Thal_0312 or MetaCyc_GHKY_319_MONOMER

8. isopentenyl-diphosphate:NAD+ oxidoreductase (MNXR55660_i), EC 1.17.1.2
   H2O + NAD(+) + Isopentenyl diphosphate ⇌ H(+) + NADH(2-) + 1-hydroxy-2-methyl-2-(E)-butenyl 4-diphosphate  (intracellular)
   Genes: Thal_0312

9. geranylgeranyl reductase (MNXR56321_i), EC 1.3.1.83
   H(+) + Geranylgeranyl diphosphate + 3 NADPH ⇌ 3 NADP(+) + Phytyl diphosphate  (intracellular)
   Genes: MetaCyc_GHKY_88_MONOMER or MetaCyc_GHKY_893_MONOMER

10. 2-Phospho-4-(cytidine 5'-diphospho)-2-C-methyl-D-erythritol CMP-lyase (cyclizing) (MNXR3474_i), EC 4.6.1.12
   4-CDP-2-C-methyl-D-erythritol 2-phosphate ⇌ 2-C-methyl-D-erythritol 2,4-cyclic diphosphate(2-) + CMP  (intracellular)
   Genes: Thal_1013 or MetaCyc_GHKY_1049_MONOMER

11. Isopentenyl-diphosphate delta3-delta2-isomerase (MNXR55657_i), EC 5.3.3.2
   Dimethylallyl diphosphate ⇌ Isopentenyl diphosphate  (intracellular)

12. GPPSYN-RXN (MNXR55238_i), EC 2.5.1.1, 2.5.1.10, 2.5.1.29
   Dimethylallyl diphosphate + Isopentenyl diphosphate ⇌ Geranyl diphosphate + diphosphate(3-)  (intracellular)
   Genes: Thal_0106

13. Geranyl-diphosphate:isopentenyl-diphosphate geranyltrans-transferase (MNXR55607_i), EC 2.5.1.1, 2.5.1.10, 2.5.1.29
   Geranyl diphosphate + Isopentenyl diphosphate ⇌ diphosphate(3-) + Farnesyl diphosphate  (intracellular)
   Genes: Thal_0106 or MetaCyc_GHKY_108_MONOMER or MetaCyc_GHKY_1481_MONOMER

14. (2E,6E)-farnesyl-diphosphate:isopentenyl-diphosphate cistransferase (adding 8 isopentenyl units) (MNXR55990_i), EC 2.5.1.31
   Farnesyl diphosphate + 8 Isopentenyl diphosphate ⇌ 8 diphosphate(3-) + Undecaprenyl diphosphate  (intracellular)
   Genes: Thal_0572 or MetaCyc_GHKY_583_MONOMER

15. trans,trans-Farnesyl-diphosphate:isopentenyl-diphosphate farnesyltranstransferase (MNXR55435_i), EC 2.5.1.29
   Farnesyl diphosphate + Isopentenyl diphosphate ⇌ diphosphate(3-) + Geranylgeranyl diphosphate  (intracellular)
   Genes: Thal_0106

16. (2E,6E)-farnesyl-diphosphate:isopentenyl-diphosphate farnesyltranstransferase (adding 5 isopentenyl units) (MNXR55805_i), EC 2.5.1.90
   Farnesyl diphosphate + 5 Isopentenyl diphosphate ⇌ 5 diphosphate(3-) + all-trans-Octaprenyl diphosphate  (intracellular)
   Genes: Thal_1437

17. ATP:4-(Cytidine 5'-diphospho)-2-C-methyl-D-erythritol 2-phosphotransferase (MNXR1102_i), EC 2.7.1.148
   H(+) + 4-CDP-2-C-methyl-D-erythritol 2-phosphate + ADP ⇌ 4-CDP-2-C-methyl-D-erythritol(2-) + ATP  (intracellular)